A KEGG organism pathway
Organism: Caulobacter vibrioides CB15 (Prokaryotes > Bacteria > Alphaproteobacteria > Caulobacter)
Projected from a reference pathway through KEGG orthologs, so not all of it need apply to this organism.

Reactions:
  Phosphatidate => CDP-diacylglycerol. CTP + Phosphatidate <=> Diphosphate + CDP-diacylglycerol (R01799, EC 2.7.7.41). Catalysed by phosphatidate cytidylyltransferase: CC_1918.
  Phosphatidylcholine => Choline phosphate + 1,2-Diacyl-sn-glycerol. Phosphatidylcholine + H2O <=> 1,2-Diacyl-sn-glycerol + Choline phosphate (R01312, EC 3.1.4.3). Catalysed by phospholipase C: CC_3031.
  sn-Glycero-3-phosphocholine => sn-Glycerol 3-phosphate + Choline. sn-Glycero-3-phosphocholine + H2O <=> Choline + sn-Glycerol 3-phosphate (R01030, EC 3.1.4.46). Catalysed by glycerophosphoryl diester phosphodiesterase: CC_3272, CC_3172.
  sn-Glycerol 3-phosphate <=> Glycerone phosphate. sn-Glycerol 3-phosphate + NAD+ <=> Glycerone phosphate + NADH + H+ (R00842, EC 1.1.1.94). Catalysed by glycerol-3-phosphate dehydrogenase (NAD(P)+): CC_0070.
  1-Acyl-sn-glycerol 3-phosphate => Phosphatidate. Phosphatidate + CoA <=> 1-Acyl-sn-glycerol 3-phosphate + Acyl-CoA (R02241, EC 2.3.1.51). Catalysed by 1-acyl-sn-glycerol-3-phosphate acyltransferase: CC_2219, CC_1856.
  sn-Glycerol 3-phosphate <=> Glycerone phosphate. sn-Glycerol 3-phosphate + NADP+ <=> Glycerone phosphate + NADPH + H+ (R00844, EC 1.1.1.94). Catalysed by glycerol-3-phosphate dehydrogenase (NAD(P)+): CC_0070.
  sn-Glycerol 3-phosphate => 1-Acyl-sn-glycerol 3-phosphate. Acyl phosphate + sn-Glycerol 3-phosphate <=> 1-Acyl-sn-glycerol 3-phosphate + Orthophosphate (R12241, EC 2.3.1.275). Catalysed by acyl phosphate:glycerol-3-phosphate acyltransferase: CC_2446.
  Phosphatidylethanolamine => Ethanolamine phosphate + 1,2-Diacyl-sn-glycerol. Phosphatidylethanolamine + H2O <=> 1,2-Diacyl-sn-glycerol + Ethanolamine phosphate (R02052, EC 3.1.4.3). Catalysed by phospholipase C: CC_3031.
  sn-Glycero-3-phosphoethanolamine => Ethanolamine + sn-Glycerol 3-phosphate. sn-Glycero-3-phosphoethanolamine + H2O <=> Ethanolamine + sn-Glycerol 3-phosphate (R01470, EC 3.1.4.46). Catalysed by glycerophosphoryl diester phosphodiesterase: CC_3272, CC_3172.
  2-Acyl-sn-glycero-3-phosphoethanolamine => Phosphatidylethanolamine. Acyl-[acyl-carrier protein] + 2-Acyl-sn-glycero-3-phosphoethanolamine <=> Acyl-carrier protein + Phosphatidylethanolamine (R04864, EC 2.3.1.40). Catalysed by acyl-[acyl-carrier-protein]-phospholipid O-acyltransferase / long-chain-fatty-acid--[acyl-carrier-protein] ligase: CC_1733.
  CDP-diacylglycerol => Phosphatidylglycerophosphate. CDP-diacylglycerol + sn-Glycerol 3-phosphate <=> CMP + Phosphatidylglycerophosphate (R01801, EC 2.7.8.5). Catalysed by CDP-diacylglycerol---glycerol-3-phosphate 3-phosphatidyltransferase: CC_2908.
  Phosphatidylglycerophosphate => Phosphatidylglycerol. Phosphatidylglycerophosphate + H2O <=> Phosphatidylglycerol + Orthophosphate (R02029, EC 3.1.3.27). Catalysed by phosphatidylglycerophosphatase C: CC_1924.
  Phosphatidylglycerol => 1,2-Diacyl-sn-glycerol + 1,2-Diacyl-sn-glycerol. Phosphatidylglycerol + H2O <=> 1,2-Diacyl-sn-glycerol + sn-Glycerol 3-phosphate (R02027, EC 3.1.4.3). Catalysed by phospholipase C: CC_3031.

Other genes on the map:
  CC_2253: lysophospholipase L2 [K01048; EC 3.1.1.5]
  CC_1734: lysophospholipase L2, putative [K01048; EC 3.1.1.5]

Name of this pathway: Glycerophospholipid metabolism - Caulobacter vibrioides CB15
KEGG pathway ccr00564
Class: Metabolism > Lipid metabolism
